filtered-Reactions.tbl (DriesClose/Validation-PaRMMoSaHN): pyruvate fermentation to ethanol II
Organism: an organism or community that the file does not name
17 reactions and 5 genes.

1. Ethanol:NAD+ oxidoreductase (rxn00543_c0), EC 1.1.1.1
   NAD + Ethanol ⇌ H+ + NADH + Acetaldehyde  (cytosol)
   Genes: EGBHEG_22150 or EGBHEG_23635

2. Glycerol:NAD+ oxidoreductase (rxn00763_c0), EC 1.1.1.1
   NAD + Glycerol ⇌ H+ + NADH + D-Glyceraldehyde  (cytosol)
   Genes: EGBHEG_13255 or EGBHEG_22150 or EGBHEG_23635

3. Retinol:NAD+ oxidoreductase (rxn01530_c0), EC 1.1.1.1
   NAD + Retinol ⇌ H+ + NADH + Retinal  (cytosol)
   Genes: EGBHEG_22150 or EGBHEG_23635

4. Propane-1,3-diol:NAD+ 1-oxidoreductase (rxn01710_c0), EC 1.1.1.1
   H+ + NADH + Propanal ⇌ NAD + Optal  (cytosol)
   Genes: EGBHEG_00960 or EGBHEG_12345 or EGBHEG_22150 or EGBHEG_23635

5. Phenylethylalcohol:NAD+ oxidoreductase (rxn01902_c0), EC 1.1.1.1
   NAD + 2-phenylethanol ⇌ H+ + NADH + alpha-Tolualdehyde  (cytosol)
   Genes: EGBHEG_22150 or EGBHEG_23635

6. 4-Hydroxyphenylethanol:NAD+ oxidoreductase (rxn02996_c0), EC 1.1.1.1
   NAD + Tyrosol ⇌ H+ + NADH + 4-Hydroxyphenylacetaldehyde  (cytosol)
   Genes: EGBHEG_22150 or EGBHEG_23635

7. rxn03282 (rxn03282_c0), EC 1.1.1.1
   NAD + 5beta-Cholestane-3alpha,7alpha,26-triol ⇌ H+ + NADH + 3alpha,7alpha-Dihydroxy-5beta-cholestan-26-al  (cytosol)
   Genes: EGBHEG_22150 or EGBHEG_23635

8. 3,4-Dihydroxyphenylethyleneglycol:NAD+ oxidoreductase (rxn03333_c0), EC 1.1.1.1
   NAD + 3,4-Dihydroxyphenylethyleneglycol ⇌ H+ + NADH + 3,4-Dihydroxymandelaldehyde  (cytosol)
   Genes: EGBHEG_22150 or EGBHEG_23635

9. 3-Methylbutanol:NAD(P) oxidoreductase (rxn03955_c0), EC 1.1.1.1
   NAD + Isoamyl alcohol ⇌ H+ + NADH + 3-Methylbutanal  (cytosol)
   Genes: EGBHEG_22150 or EGBHEG_23635

10. 1-hydroxymethylnaphthalene:NAD+ oxidoreductase (rxn04726_c0), EC 1.1.1.1
   NAD + 1-Naphthalenemethanol ⇌ H+ + NADH + 1-Naphthaldehyde  (cytosol)
   Genes: EGBHEG_22150 or EGBHEG_23635

11. (2-naphthyl)methanol:NAD+ oxidoreductase (rxn04736_c0), EC 1.1.1.1
   NAD + (2-Naphthyl)methanol ⇌ H+ + NADH + 2-Naphthaldehyde  (cytosol)
   Genes: EGBHEG_22150 or EGBHEG_23635

12. Trichloroethanol:NAD+ oxidoreductase (rxn04908_c0), EC 1.1.1.1
   H+ + NADH + Chloral hydrate → H2O + NAD + Trichloroethanol  (cytosol)
   Genes: EGBHEG_22150 or EGBHEG_23635

13. alcophosphamide:NAD+ oxidoreductase (rxn11809_c0), EC 1.1.1.1
   H+ + NADH + Aldophosphamide ⇌ NAD + Alcophosphamide  (cytosol)
   Genes: EGBHEG_22150 or EGBHEG_23635

14. 2-phenyl-1,3-propanediol monocarbamate:NAD+ oxidoreductase (rxn11834_c0), EC 1.1.1.1
   NAD + 2-Phenyl-1,3-propanediol monocarbamate ⇌ H+ + NADH + 3-Carbamoyl-2-phenylpropionaldehyde  (cytosol)
   Genes: EGBHEG_22150 or EGBHEG_23635

15. 4-hydroxy-5-phenyltetrahydro-1,3-oxazin-2-one:NAD+ oxidoreductase (rxn11838_c0), EC 1.1.1.1
   NAD + 4-Hydroxy-5-phenyltetrahydro-1,3-oxazin-2-one ⇌ H+ + NADH + 5-Phenyl-1,3-oxazinane-2,4-dione  (cytosol)
   Genes: EGBHEG_22150 or EGBHEG_23635

16. trans-3-Chloro-2-propene-1-ol:NAD+ oxidoreductase (rxn14054_c0), EC 1.1.1.1
   NAD + trans-3-Chloro-2-propene-1-ol ⇌ H+ + NADH + 3-Chloroallyl aldehyde  (cytosol)
   Genes: EGBHEG_22150 or EGBHEG_23635

17. cis-3-Chloro-2-propene-1-ol:NAD+ oxidoreductase (rxn14089_c0), EC 1.1.1.1
   NAD + cis-3-Chloro-2-propene-1-ol ⇌ H+ + NADH + cis-3-Chloroallyl aldehyde  (cytosol)
   Genes: EGBHEG_22150 or EGBHEG_23635